Cardiolipin Biosynthesis CL(18:2(9Z,12Z)/22:5(7Z,10Z,13Z,16Z,19Z)/22:5(4Z,7Z,10Z,13Z,16Z)/18:1(9Z)) (SMP0094990, PW096011)

Organism: Rattus norvegicus
Category: Metabolic

Description
Cardiolipin (CL) is an important component of the inner mitochondrial membrane where it constitutes about 20% of the total lipid composition. It is essential for the optimal function of numerous enzymes that are involved in mitochondrial energy metabolism (Wikipedia). Cardiolipin biosynthesis occurs mainly in the mitochondria, but there also exists an alternative synthesis route for CDP-diacylglycerol that takes place in the endoplasmic reticulum. This second route may supplement this pathway. All membrane-localized enzymes are coloured dark green in the image. First, dihydroxyacetone phosphate (or glycerone phosphate) from glycolysis is used by the cytosolic enzyme glycerol-3-phosphate dehydrogenase [NAD(+)] to synthesize sn-glycerol 3-phosphate. Second, the mitochondrial outer membrane enzyme glycerol-3-phosphate acyltransferase esterifies an acyl-group to the sn-1 position of sn-glycerol 3-phosphate to form 1-acyl-sn-glycerol 3-phosphate (lysophosphatidic acid or LPA). Third, the enzyme 1-acyl-sn-glycerol-3-phosphate acyltransferase converts LPA into phosphatidic acid (PA or 1,2-diacyl-sn-glycerol 3-phosphate) by esterifying an acyl-group to the sn-2 position of the glycerol backbone. PA is then transferred to the inner mitochondrial membrane to continue cardiolipin synthesis. Fourth, magnesium-dependent phosphatidate cytidylyltransferase catalyzes the conversion of PA into CDP-diacylglycerol. Fifth, CDP-diacylglycerol--glycerol-3-phosphate 3-phosphatidyltransferase synthesizes phosphatidylglycerophosphate (PGP). Sixth, phosphatidylglycerophosphatase and protein-tyrosine phosphatase dephosphorylates PGP to form phosphatidylglycerol (PG). Last, cardiolipin synthase catalyzes the synthesis of cardiolipin by transferring a phosphatidyl group from a second CDP-diacylglycerol to PG. It requires a divalent metal cation cofactor.

Proteins
Phosphatidate cytidylyltransferase (Cds2, G3V8W2); Phosphatidylglycerophosphatase and protein-tyrosine phosphatase 1 (Ptpmt1, G3V7B6); CDP-diacylglycerol--glycerol-3-phosphate 3-phosphatidyltransferase (Pgs1, D4A5W8); Cardiolipin synthase (CMP-forming) (Crls1, Q5U2V5); Glycerol-3-phosphate dehydrogenase [NAD(+)] (Gpd1l, D3ZAP9); Glycerol-3-phosphate acyltransferase 2, mitochondrial (Gpat2, D3ZI76); 1-acylglycerol-3-phosphate O-acyltransferase 1

Metabolites
CDP-DG(18:2(9Z,12Z)/22:5(7Z,10Z,13Z,16Z,19Z)); CDP-DG(22:5(4Z,7Z,10Z,13Z,16Z)/18:1(9Z)); CL(18:2(9Z,12Z)/22:5(7Z,10Z,13Z,16Z,19Z)/22:5(4Z,7Z,10Z,13Z,16Z)/18:1(9Z)); Clupanodonoyl-CoA; Coenzyme A; Cytidine monophosphate; Cytidine triphosphate; Dihydroxyacetone phosphate; Glycerol 3-phosphate; Hydrogen Ion; LPA(18:2(9Z,12Z)/0:0); Linoleoyl-CoA; NAD; NADH; PA(18:2(9Z,12Z)/22:5(7Z,10Z,13Z,16Z,19Z)); PG(18:2(9Z,12Z)/22:5(7Z,10Z,13Z,16Z,19Z)); PGP(18:2(9Z,12Z)/22:5(7Z,10Z,13Z,16Z,19Z)); Phosphate; Pyrophosphate; Water

Steps
1. NADH + Dihydroxyacetone phosphate + Hydrogen Ion => NAD + Glycerol 3-phosphate; catalysed by Glycerol-3-phosphate dehydrogenase [NAD(+)], cytoplasmic (Gpd1l)
2. Linoleoyl-CoA + Glycerol 3-phosphate => Coenzyme A + LPA(18:2(9Z,12Z)/0:0); catalysed by Glycerol-3-phosphate acyltransferase 2, mitochondrial (Gpat2)
3. Clupanodonoyl-CoA + LPA(18:2(9Z,12Z)/0:0) => Coenzyme A + PA(18:2(9Z,12Z)/22:5(7Z,10Z,13Z,16Z,19Z)); catalysed by 1-acylglycerol-3-phosphate O-acyltransferase 1
4. Transport: PA(18:2(9Z,12Z)/22:5(7Z,10Z,13Z,16Z,19Z)) [Mitochondrial Outer Membrane] => PA(18:2(9Z,12Z)/22:5(7Z,10Z,13Z,16Z,19Z)) [Mitochondrial Inner Membrane]
5. PA(18:2(9Z,12Z)/22:5(7Z,10Z,13Z,16Z,19Z)) + Cytidine triphosphate => CDP-DG(18:2(9Z,12Z)/22:5(7Z,10Z,13Z,16Z,19Z)) + Pyrophosphate; catalysed by Phosphatidate cytidylyltransferase (Cds2); EC 2.7.7.41
6. CDP-DG(18:2(9Z,12Z)/22:5(7Z,10Z,13Z,16Z,19Z)) + Glycerol 3-phosphate => Cytidine monophosphate + PGP(18:2(9Z,12Z)/22:5(7Z,10Z,13Z,16Z,19Z)); catalysed by CDP-diacylglycerol--glycerol-3-phosphate 3-phosphatidyltransferase (Pgs1); EC 2.7.8.5
7. Water + PGP(18:2(9Z,12Z)/22:5(7Z,10Z,13Z,16Z,19Z)) => PG(18:2(9Z,12Z)/22:5(7Z,10Z,13Z,16Z,19Z)) + Phosphate; catalysed by Phosphatidylglycerophosphatase and protein-tyrosine phosphatase 1 (Ptpmt1)
8. CDP-DG(22:5(4Z,7Z,10Z,13Z,16Z)/18:1(9Z)) + PG(18:2(9Z,12Z)/22:5(7Z,10Z,13Z,16Z,19Z)) => Cytidine monophosphate + CL(18:2(9Z,12Z)/22:5(7Z,10Z,13Z,16Z,19Z)/22:5(4Z,7Z,10Z,13Z,16Z)/18:1(9Z)); catalysed by Cardiolipin synthase (CMP-forming) (Crls1)

Linked pathways
Glycolysis via Dihydroxyacetone phosphate